One subsystem of LR_RA (itsamit/BovineGut), a genome-scale metabolic model of an organism or community that the file does not name: 11 reactions and 11 genes.
The model file names no subsystems; reactions are grouped by the subsystem or pathway that their identifiers have in BiGG, VMH, KEGG or MetaCyc, so a group may be only a fragment of its pathway.

1. L cysteinylglycine dipeptidase, EC 3.4.11.1, 3.4.11.2, 3.4.11.23
   Cys-Gly + H2O ⇌ Glycine + L-Cysteine  (c0ra)
   Genes: fig|6666666.1104744.peg.65 or fig|6666666.1104744.peg.469

2. gamma-L-Glutamyl-L-cysteine:glycine ligase (ADP-forming), EC 6.3.2.3
   Glycine + ATP + gamma-Glutamylcysteine → Phosphate + ADP + H+ + GSH  (c0ra)
   Genes: unknown gene

3. Glutathione:hydrogen-peroxide oxidoreductase, EC 1.11.1.9
   H2O2 + 2 GSH → 2 H2O + Oxidized glutathione  (c0ra)
   Genes: fig|6666666.1104744.peg.656 or fig|6666666.1104744.peg.3428 or fig|6666666.1104744.peg.3428 or fig|6666666.1104744.peg.656

4. Thiosulfate:thiol sulfurtransferase, EC 2.8.1.3
   2 GSH + H2S2O3 ⇌ H+ + Sulfite + Oxidized glutathione + H2S  (c0ra)
   Genes: fig|6666666.1104744.peg.1859 or fig|6666666.1104744.peg.1120

5. L-Glutamate:L-cysteine gamma-ligase (ADP-forming), EC 6.3.2.2
   L-Glutamate + L-Cysteine + ATP → Phosphate + gamma-Glutamylcysteine + ADP + H+  (c0ra)
   Genes: fig|6666666.1104744.peg.2618

6. 5 oxo L proline amidohydrolase ATP hydrolysing, EC 3.5.2.9
   5-Oxoproline + 2 H2O + ATP → ADP + Phosphate + L-Glutamate + H+  (c0ra)
   Genes: fig|6666666.1104744.peg.1349

7. L cysteinylglycine dipeptidase, EC 3.4.11.1, 3.4.11.2, 3.4.11.23
   Cys-Gly + H2O ⇌ Glycine + L-Cysteine  (c0lr)
   Genes: fig|6666666.1104740.peg.2028 or fig|6666666.1104740.peg.117

8. gamma-L-Glutamyl-L-cysteine:glycine ligase (ADP-forming), EC 6.3.2.3
   ATP + Glycine + gamma-Glutamylcysteine → ADP + Phosphate + H+ + GSH  (c0lr)

9. Thiosulfate:thiol sulfurtransferase, EC 2.8.1.3
   2 GSH + H2S2O3 ⇌ Oxidized glutathione + H+ + Sulfite + H2S  (c0lr)
   Genes: fig|6666666.1104740.peg.319

10. glutathione:NADP+ oxidoreductase, EC 1.6.4.2, 1.8.1.7
   Oxidized glutathione + NADPH + H+ → 2 GSH + NADP  (c0lr)
   Genes: unknown gene

11. L-Glutamate:L-cysteine gamma-ligase (ADP-forming), EC 6.3.2.2
   ATP + L-Glutamate + L-Cysteine → gamma-Glutamylcysteine + ADP + Phosphate + H+  (c0lr)

Subsystem: Glutathione metabolism